metacyc_16_0_correct_with_REVERSE (sthiele/pyasp): superpathway of steroid hormone biosynthesis
Organism: an organism or community that the file does not name
22 reactions.
The model file names no subsystems; reactions are grouped by the subsystem or pathway that their identifiers have in BiGG, VMH, KEGG or MetaCyc, so a group may be only a fragment of its pathway.

reaction | equation | compartment | EC | gene rule | PMID
RXN66-347: testosterone 19-hydroxylase | testosterone: C19H28O2 + a reduced flavoprotein: + oxygen: O2 → 19-hydroxytestosterone: C19H28O3 + an oxidized flavoprotein: + H2O: H2O | CCO-CYTOSOL | - | - | -
RXN66-357: 11-deoxycortisol oxidase | 11-deoxy-cortisol: C21H30O4 + NADPH: C21H26N7O17P3 + oxygen: O2 + H+: H ⇌ NADP+: C21H25N7O17P3 + H2O: H2O + cortisol: C21H30O5 | CCO-CYTOSOL | - | - | -
RXN66-359: 11-deoxycorticosterone hydroxylase | 11-deoxycorticosterone: C21H30O3 + NADPH: C21H26N7O17P3 + H+: H + oxygen: O2 ⇌ H2O: H2O + NADP+: C21H25N7O17P3 + corticosterone: C21H30O4 | CCO-CYTOSOL | - | - | -
RXN66-360: corticosterone 18-hydroxylase | corticosterone: C21H30O4 + NADPH: C21H26N7O17P3 + H+: H + oxygen: O2 ⇌ NADP+: C21H25N7O17P3 + H2O: H2O + 18-hydroxycorticosterone: C21H30O5 | CCO-CYTOSOL | - | - | -
RXN66-361: 18-hydroxycorticosterone 18-methyl oxidase | 18-hydroxycorticosterone: C21H30O5 + NADPH: C21H26N7O17P3 + H+: H + oxygen: O2 ⇌ NADP+: C21H25N7O17P3 + 2 H2O: H2O + aldosterone: C21H28O5 | CCO-CYTOSOL | - | - | -
RXN66-355: progesterone 17-hydroxylase | progesterone: C21H30O2 + NADPH: C21H26N7O17P3 + oxygen: O2 + H+: H ⇌ 17-alpha-hydroxyprogesterone: C21H30O3 + NADP+: C21H25N7O17P3 + H2O: H2O | CCO-CYTOSOL | - | - | -
RXN66-356: 17-hydroxyprogesterone 21-hydroxylase | 17-alpha-hydroxyprogesterone: C21H30O3 + NADPH: C21H26N7O17P3 + H+: H + oxygen: O2 ⇌ NADP+: C21H25N7O17P3 + H2O: H2O + 11-deoxy-cortisol: C21H30O4 | CCO-CYTOSOL | - | - | -
RXN66-358: progesterone 21-hydroxylase | progesterone: C21H30O2 + NADPH: C21H26N7O17P3 + H+: H + oxygen: O2 ⇌ NADP+: C21H25N7O17P3 + H2O: H2O + 11-deoxycorticosterone: C21H30O3 | CCO-CYTOSOL | - | - | -
RXN66-348: 19-hydroxytestosterone 19-dehydrogenase | 19-hydroxytestosterone: C19H28O3 + a reduced flavoprotein: + oxygen: O2 → 19-oxo-testosterone: C19H26O3 + an oxidized flavoprotein: + 2 H2O: H2O | CCO-CYTOSOL | - | - | -
RXN66-349: 19-oxotestosterone 2-betahydroxylation | 19-oxo-testosterone: C19H26O3 + a reduced flavoprotein: + oxygen: O2 → estradiol-17beta: C18H24O2 + an oxidized flavoprotein: + H2O: H2O + formate: CHO2 | CCO-CYTOSOL | - | - | -
ESTRADIOL-17-BETA-DEHYDROGENASE-RXN: Estradiol-17beta:NAD+ 17-oxidoreductase | estrone: C18H22O2 + NAD(P)H: + H+: H → estradiol-17beta: C18H24O2 + NAD(P)+: | CCO-CYTOSOL | - | - | -
RXN66-342: dehydroepiandrosterone dehydrogenase | dehydroepiandrosterone: C19H28O2 + NAD+: C21H26N7O14P2 → 5-androstene-3,17-dione: C19H26O2 + NADH: C21H27N7O14P2 + H+: H | CCO-CYTOSOL | - | - | -
RXN66-362: 5-androstene-3,17-dione delta5-delta4-isomerase | 5-androstene-3,17-dione: C19H26O2 → androst-4-en-3,17-dione: C19H26O2 | CCO-CYTOSOL | - | - | -
RXN66-344: androstenedione 19-hydroxylase | androst-4-en-3,17-dione: C19H26O2 + a reduced flavoprotein: + oxygen: O2 → 19-hydroxyandrostenedione: C19H26O3 + an oxidized flavoprotein: + H2O: H2O | CCO-CYTOSOL | - | - | -
RXN66-345: 19-hydroxyandrostendione 19-dehydrogenase | 19-hydroxyandrostenedione: C19H26O3 + a reduced flavoprotein: + oxygen: O2 → 19-oxoandrostenedione: C19H24O3 + an oxidized flavoprotein: + 2 H2O: H2O | CCO-CYTOSOL | - | - | -
RXN66-346: 19-oxoandrostenedione 2-beta:hydroxylase | 19-oxoandrostenedione: C19H24O3 + a reduced flavoprotein: + oxygen: O2 → estrone: C18H22O2 + formate: CHO2 + an oxidized flavoprotein: + H2O: H2O | CCO-CYTOSOL | - | - | -
RXN-7875: rxn01965 | H+: H + cholesterol: C27H46O + oxygen: O2 + NADPH: C21H26N7O17P3 → 22beta-hydroxy-cholesterol: C27H46O2 + H2O: H2O + NADP+: C21H25N7O17P3 | CCO-CYTOSOL | - | - | -
RXN66-338: 22beta-Hydroxycholesterol:oxygen oxidoreductase | 22beta-hydroxy-cholesterol: C27H46O2 + NADPH: C21H26N7O17P3 + H+: H + oxygen: O2 → 20alpha-22beta-dihydroxy-cholesterol: C27H46O3 + NADP+: C21H25N7O17P3 + H2O: H2O | CCO-CYTOSOL | - | - | -
RXN66-339 | 20alpha-22beta-dihydroxy-cholesterol: C27H46O3 + NADPH: C21H26N7O17P3 + H+: H + oxygen: O2 → pregnenolone: C21H32O2 + 4-methylpentanal: C6H12O + NADP+: C21H25N7O17P3 + 2 H2O: H2O | CCO-CYTOSOL | - | - | -
RXN66-340 | pregnenolone: C21H32O2 + NADPH: C21H26N7O17P3 + H+: H + oxygen: O2 → 17-alpha-hydroxypregnenolone: C21H32O3 + NADP+: C21H25N7O17P3 + H2O: H2O | CCO-CYTOSOL | - | - | -
RXN66-341 | 17-alpha-hydroxypregnenolone: C21H32O3 + 2 NADPH: C21H26N7O17P3 + 2 H+: H + oxygen: O2 → dehydroepiandrosterone: C19H28O2 + 2 NADP+: C21H25N7O17P3 + 2 H2O: H2O + acetaldehyde: C2H4O | CCO-CYTOSOL | - | - | -
RXN66-343: dihydrotestosterone:NADP+ delta4-oxidoreductase | testosterone: C19H28O2 + H+: H + NADPH: C21H26N7O17P3 → 5-alpha-dihydrotestosterone: C19H30O2 + NADP+: C21H25N7O17P3 | CCO-CYTOSOL | - | - | -